Lactobacillus fructivorans DmCS_002 (Tjmoutinho/Lactobacillus): Pyruvate metabolism
Organism: Fructilactobacillus fructivorans
9 reactions and 11 genes.
The model file names no subsystems; reactions are grouped by the subsystem or pathway that their identifiers have in BiGG, VMH, KEGG or MetaCyc, so a group may be only a fragment of its pathway.

- 2 Cytochrome c3+ + D-Lactate ⇌ Pyruvate + 2 H+ + 2 Cytochrome c2+ in the cytosol. (R)-Lactate:ferricytochrome-c 2-oxidoreductase (EC 1.1.2.4), encoded by 1614_._7_._peg_._1020 or 1614_._7_._peg_._199 or 1614_._7_._peg_._319.
- O2 + Phosphate + Pyruvate + H+ → CO2 + H2O2 + Acetylphosphate in the cytosol. Pyruvate:oxygen 2-oxidoreductase (phosphorylating) (EC 1.2.3.3), encoded by 1614_._7_._peg_._1195 or 1614_._7_._peg_._325.
- PPi + Acetate ⇌ Phosphate + Acetylphosphate in the cytosol. diphosphate:acetate phosphotransferase (EC 2.7.2.12), encoded by 1614_._7_._peg_._337.
- NAD + D-Lactate ⇌ NADH + Pyruvate + H+ in the cytosol. (R)-Lactate:NAD+ oxidoreductase (EC 1.1.1.28), encoded by (1614_._7_._peg_._1020 or 1614_._7_._peg_._199 or 1614_._7_._peg_._319) or (1614_._7_._peg_._1020 or 1614_._7_._peg_._199 or 1614_._7_._peg_._319).
- 2 Cytochrome c3+ + L-Lactate ⇌ Pyruvate + 2 H+ + 2 Cytochrome c2+ in the cytosol. (S)-Lactate:ferricytochrome-c 2-oxidoreductase (EC 1.1.2.3), encoded by 1614_._7_._peg_._1118 or 1614_._7_._peg_._396.
- Oxaloacetate + H+ → CO2 + Pyruvate in the cytosol. oxaloacetate carboxy-lyase (pyruvate-forming) (EC 1.1.1.38, 1.1.1.40, 4.1.1.112), encoded by 1614_._7_._peg_._575.
- NAD + L-Malate → NADH + CO2 + Pyruvate in the cytosol. (S)-malate:NAD+ oxidoreductase (decarboxylating) (EC 1.1.1.38, 1.1.1.39), encoded by 1614_._7_._peg_._1237.
- NADP + L-Malate → NADPH + CO2 + Pyruvate in the cytosol. (S)-Malate:NADP+ oxidoreductase(oxaloacetate-decarboxylating) (EC 1.1.1.40), encoded by 1614_._7_._peg_._1035.
- H2O + NAD + 2-Oxopropanal → NADH + Pyruvate + 2 H+ in the cytosol. Pyruvaldehyde:NAD+ oxidoreductase (EC 1.2.1.22, 1.2.1.23, 1.2.1.3), no gene assigned.

Genes: 1614_._7_._peg_._1195, 1614_._7_._peg_._325, 1614_._7_._peg_._1020, 1614_._7_._peg_._199, 1614_._7_._peg_._319, 1614_._7_._peg_._575, 1614_._7_._peg_._1118, 1614_._7_._peg_._396, 1614_._7_._peg_._1237, 1614_._7_._peg_._337, 1614_._7_._peg_._1035